Gut microbiome atlas model msp_1584: Sphingolipid metabolism
Organism: Pseudoflavonifractor capillosus (metagenomic species pangenome msp_1584)
7 reactions.
The model file names no subsystems; reactions are grouped by the subsystem or pathway that their identifiers have in BiGG, VMH, KEGG or MetaCyc, so a group may be only a fragment of its pathway.

1. Sphinganine:NADP+ 3-oxidoreductase, EC 1.1.1.102
   NADPH + H+ + 3-Dehydrosphinganine -> NADP + Sphinganine  (cytosol)

2. beta-D-Galactosyl-1,4-beta-D-glucosylceramide galactohydrolase, EC 3.2.1.23
   H2O + LacCer -> beta D-Galactose + Glucocerebroside  (cytosol)

3. D-Glucosyl-N-acylsphingosine glucohydrolase, EC 3.2.1.45
   H2O + Glucocerebroside -> D-Glucose + Ceramide  (cytosol)

4. Acylneuraminyl hydrolase, EC 3.2.1.18
   H2O + GM4 -> Neu5Ac + Cerebroside  (cytosol)

5. Sulfatide sulfohydrolase, EC 3.1.6.1, 3.1.6.8
   H2O + Sulfatide -> Sulfate + H+ + Cerebroside  (cytosol)

6. beta-D-Galactosyl-1,4-beta-D-glucosylceramide galactohydrolase, EC 3.2.1.23
   H2O + LacCer -> Galactose + Glucocerebroside  (cytosol)

7. Digalactosylceramide galactohydrolase, EC 3.2.1.22
   H2O + Digalactosylceramide -> Galactose + Cerebroside  (cytosol)